Benzoate degradation in Veillonella sp. CAG:933 (metagenomic species pangenome msp_0483)
Subsystem of Gut microbiome atlas model msp_0483, a genome-scale metabolic model of Veillonella sp. CAG:933 (metagenomic species pangenome msp_0483). It holds 6 reactions.
The model file names no subsystems; reactions are grouped by the subsystem or pathway that their identifiers have in BiGG, VMH, KEGG or MetaCyc, so a group may be only a fragment of its pathway.

- 4-Carboxy-4-hydroxy-2-oxoadipate → Pyruvate + Oxaloacetate in the cytosol. 4-Hydroxy-4-carboxymethyl-2-oxoglutarate pyruvate-lyase (EC 4.1.3.17), no gene assigned.
- 2 Pyruvate → Parapyruvate in the cytosol. 4-Hydroxy-4-methyl-2-oxoglutarate pyruvate-lyase (EC 4.1.3.17), no gene assigned.
- H+ + Glutaconyl-1-CoA → CO2 + Crotonyl-CoA in the cytosol. Glutaconyl-1-CoA carboxy-lyase (EC 4.1.1.70), no gene assigned.
- H+ + 4-Carboxymuconolactone ⇌ CO2 + 3-oxoadipate-enol-lactone in the cytosol. 4-Carboxymuconolactone carboxy-lyase (EC 4.1.1.44), no gene assigned.
- H+ + 4-Carboxy-2-hydroxyhexa-2,4-dienedioate → H2O + 2-Pyrone-4,6-dicarboxylate in the cytosol. 2-Pyrone-4,6-dicarboxylate lactonohydrolase (EC 3.1.1.57), no gene assigned.
- 4-Carboxy-4-hydroxy-2-oxoadipate ⇌ H2O + 4-Oxalomesaconate in the cytosol. 2-Hydroxy-4-oxobutane-1,2,4-tricarboxylate 2,3-hydro-lyase (EC 4.2.1.83), no gene assigned.